Novobiocin biosynthesis - Chloroflexus aurantiacus Y-400-fl
KEGG pathway chl00401
Organism: Chloroflexus aurantiacus Y-400-fl (Prokaryotes > Bacteria > Chloroflexota > Chloroflexus)
The steps and any description are KEGG's general ones. This genome's genes are matched to them by orthology.
Class: Metabolism > Biosynthesis of other secondary metabolites

## Reactions
- L-Tyrosine <=> 3-(4-Hydroxyphenyl)pyruvate. L-Tyrosine + 2-Oxoglutarate <=> 3-(4-Hydroxyphenyl)pyruvate + L-Glutamate (R00734, EC 2.6.1.1, 2.6.1.9). Catalysed by aspartate aminotransferase: Chy400_2542; histidinol-phosphate aminotransferase: Chy400_1283, Chy400_2086.
- Prephenate => 3-(4-Hydroxyphenyl)pyruvate. Prephenate + NAD+ <=> 3-(4-Hydroxyphenyl)pyruvate + CO2 + NADH + H+ (R01728, EC 1.3.1.12). Catalysed by prephenate dehydrogenase: Chy400_2718.
